One subsystem of AGORA2 Escherichia coli p0305293 14, a genome-scale metabolic model of Escherichia coli p0305293 14, version 2.01: 11 reactions and 20 genes.

- D-Glutamate <-> L-glutamate in the cytosol. glutamate racemase (EC 5.1.1.3), encoded by 1125646.3.4662.peg.
- 4-Aminobutanoate + 2-Oxoglutarate <-> L-glutamate + Succinic semialdehyde in the cytosol. 4-aminobutyrate transaminase (EC 2.6.1.19), encoded by ECP030529314_RS09220 or ECP030529314_RS16795.
- 2-Oxoglutarate + L-alanine <-> L-glutamate + Pyruvate in the cytosol. L-Alanine Transaminase (EC 2.6.1.2), encoded by 1125646.3.2937.peg.
- ATP + L-glutamate + Ammonium -> ADP + L-glutamine + H+ + phosphate in the cytosol. Glutamine Synthetase (EC 6.3.1.2), encoded by 1125646.3.2712_18.peg.
- L-glutamine + H2O -> L-glutamate + Ammonium in the cytosol. glutaminase (EC 1.4.1.13, 1.4.7.1, 3.5.1.2, 3.5.1.38, 4.3.3.6, 6.3.4.2, 6.3.5.2, 6.3.5.4, 6.3.5.5), encoded by 1125646.3.1978.peg or 1125646.3.846.peg.
- L-glutamate + H+ -> 4-Aminobutanoate + CO2 in the cytosol. Glutamate Decarboxylase (EC 4.1.1.15), encoded by ECP030529314_RS21585 or ECP030529314_RS21580 or ECP030529314_RS10045 or ECP030529314_RS10040.
- L-glutamate + H2O + NADP+ <-> 2-Oxoglutarate + H+ + NADPH + Ammonium in the cytosol. glutamate dehydrogenase (NADP) (EC 1.4.1.4), encoded by 1125646.3.2279_8.peg.
- 2 L-glutamate + NADP+ <-> 2-Oxoglutarate + L-glutamine + H+ + NADPH in the cytosol. L-Glutamate:NADP+ oxidoreductase (transaminating) (EC 1.4.1.13), encoded by ECP030529314_RS20235 and (ECP030529314_RS16585 or ECP030529314_RS20240).
- 2-Oxoglutarate + L-glutamine + H+ + NADH -> 2 L-glutamate + NAD+ in the cytosol. glutamate synthase (NADH2) (EC 1.4.1.13), encoded by 1125646.3.3091_2.peg or 1125646.3.3551_2.peg or 1125646.3.3977_1.peg or 1125646.3.3978_2.peg.
- 1-Pyrroline-5-carboxylate + 2 H2O + NAD+ -> L-glutamate + H+ + NADH in the cytosol. 1-pyrroline-5-carboxylate dehydrogenase (EC 1.5.1.12), encoded by ECP030529314_RS07430.
- L-Glutamate 5-semialdehyde + H2O + NAD+ -> L-glutamate + 2 H+ + NADH in the cytosol. 1-pyrroline-5-carboxylate dehydrogenase (EC 1.5.1.12), encoded by ECP030529314_RS07430.

Genes: ECP030529314_RS09220, ECP030529314_RS16795, 1125646.3.2937.peg, 1125646.3.2712_18.peg, ECP030529314_RS21585, ECP030529314_RS21580, ECP030529314_RS10045, ECP030529314_RS10040, 1125646.3.2279_8.peg, 1125646.3.1978.peg, 1125646.3.846.peg, ECP030529314_RS20235, ECP030529314_RS16585, ECP030529314_RS20240, 1125646.3.4662.peg, 1125646.3.3091_2.peg, 1125646.3.3551_2.peg, 1125646.3.3977_1.peg, 1125646.3.3978_2.peg, ECP030529314_RS07430

Subsystem: Glutamate metabolism